A KEGG organism pathway
Organism: Agrobacterium tumefaciens H13-3 (Prokaryotes > Bacteria > Alphaproteobacteria > Agrobacterium)
Derived from the reference map by orthology, which does not show that the pathway is active here.

[Reaction sequence 1]
1. ADP => dADP. dADP + Thioredoxin disulfide + H2O <=> Thioredoxin + ADP (R02017, EC 1.17.4.1). Catalysed by ribonucleoside-diphosphate reductase alpha chain: nrdE (AGROH133_02899), nrdE (AGROH133_06665); ribonucleoside-diphosphate reductase beta chain: nrdF (AGROH133_02901).
2. dADP <=> dATP. ATP + dADP <=> ADP + dATP (R01137, EC 2.7.4.6). Catalysed by nucleoside-diphosphate kinase: ndk (AGROH133_05259).
3. New starting compound: GDP => dGDP. dGDP + Thioredoxin disulfide + H2O <=> GDP + Thioredoxin (R02019, EC 1.17.4.1). Catalysed by ribonucleoside-diphosphate reductase alpha chain: nrdE; ribonucleoside-diphosphate reductase beta chain: nrdF.
4. dGDP <=> dGTP. ATP + dGDP <=> ADP + dGTP (R01857, EC 2.7.4.6). Catalysed by nucleoside-diphosphate kinase: ndk.
5. New starting compound: CDP => dCDP. dCDP + Thioredoxin disulfide + H2O <=> Thioredoxin + CDP (R02024, EC 1.17.4.1). Catalysed by ribonucleoside-diphosphate reductase alpha chain: nrdE; ribonucleoside-diphosphate reductase beta chain: nrdF.
6. dCDP <=> dCTP. ATP + dCDP <=> ADP + dCTP (R02326, EC 2.7.4.6). Catalysed by nucleoside-diphosphate kinase: ndk.
7. New starting compound: UDP <=> dUDP. dUDP + Thioredoxin disulfide + H2O <=> Thioredoxin + UDP (R02018, EC 1.17.4.1). Catalysed by ribonucleoside-diphosphate reductase alpha chain: nrdE; ribonucleoside-diphosphate reductase beta chain: nrdF.
8. dUDP <=> dUTP. ATP + dUDP <=> ADP + dUTP (R02331, EC 2.7.4.6). Catalysed by nucleoside-diphosphate kinase: ndk.

[Reaction sequence 2]
1. UDP <=> dUDP. Reaction R02018 (nrdE, nrdF), as in step 7 of reaction sequence 1.
2. dUDP <=> dUTP. Reaction R02331 (ndk), as in step 8 of reaction sequence 1.
3. dUTP => dUMP. dUTP + H2O <=> dUMP + Diphosphate (R02100, EC 3.6.1.23). Catalysed by dUTP diphosphatase: dut (AGROH133_03471).
4. dUMP => dTMP. dUMP + 5,10-Methylenetetrahydrofolate <=> Dihydrofolate + dTMP (R02101, EC 2.1.1.45). Catalysed by thymidylate synthase: thyA (AGROH133_07310).
5. dTMP => dTDP. ATP + dTMP <=> ADP + dTDP (R02094, EC 2.7.4.9). Catalysed by dTMP kinase: tmk (AGROH133_06115).
6. dTDP <=> dTTP. ATP + dTDP <=> ADP + dTTP (R02093, EC 2.7.4.6). Catalysed by nucleoside-diphosphate kinase: ndk.

[Reaction sequence 3]
1. IMP => Xanthosine 5'-phosphate. IMP + NAD+ + H2O <=> Xanthosine 5'-phosphate + NADH + H+ (R01130, EC 1.1.1.205). Catalysed by IMP dehydrogenase: guaB (AGROH133_04107).
2. Xanthosine 5'-phosphate => GMP. ATP + Xanthosine 5'-phosphate + Ammonia <=> AMP + Diphosphate + GMP (R01230, EC 6.3.5.2). Catalysed by GMP synthase (glutamine-hydrolysing): guaA2 (AGROH133_03398), guaA (AGROH133_08885). Alternatively: ATP + Xanthosine 5'-phosphate + L-Glutamine + H2O <=> AMP + Diphosphate + GMP + L-Glutamate (R01231, EC 6.3.5.2). Catalysed by GMP synthase (glutamine-hydrolysing): guaA2, guaA.
3. GMP <=> GDP. ATP + GMP <=> ADP + GDP (R00332, EC 2.7.4.8). Catalysed by guanylate kinase: gmk (AGROH133_05221).
4. GDP <=> GTP. ATP + GDP <=> ADP + GTP (R00330, EC 2.7.4.6). Catalysed by nucleoside-diphosphate kinase: ndk.

[Reaction sequence 4]
1. UMP <=> UDP. ATP + UMP <=> ADP + UDP (R00158, EC 2.7.4.22). Catalysed by uridylate kinase: pyrH (AGROH133_05871).
2. UDP <=> UTP. ATP + UDP <=> ADP + UTP (R00156, EC 2.7.4.6). Catalysed by nucleoside-diphosphate kinase: ndk.
3. UTP => CTP. ATP + UTP + Ammonia <=> ADP + Orthophosphate + CTP (R00571, EC 6.3.4.2). Catalysed by CTP synthase: pyrG (AGROH133_06440). Alternatively: ATP + UTP + L-Glutamine + H2O <=> ADP + Orthophosphate + CTP + L-Glutamate (R00573, EC 6.3.4.2). Catalysed by CTP synthase: pyrG.
4. CTP <=> CDP. ATP + CDP <=> ADP + CTP (R00570, EC 2.7.4.6). Catalysed by nucleoside-diphosphate kinase: ndk.

[Reaction sequence 5 (genes listed for only part of it)]
1. AMP => IMP. Reaction R00181. No gene is listed for this step.
2. IMP => Inosine. IMP + H2O <=> Inosine + Orthophosphate (R01126, EC 3.1.3.5). Catalysed by 5'/3'-nucleotidase: surE (AGROH133_06620); 5'-nucleotidase / UDP-sugar diphosphatase: AGROH133_12141.
3. From the substrate of step 1: AMP => Adenosine. AMP + H2O <=> Adenosine + Orthophosphate (R00183, EC 3.1.3.5). Catalysed by 5'/3'-nucleotidase: surE; 5'-nucleotidase / UDP-sugar diphosphatase: AGROH133_12141.
4. Adenosine => Inosine. Adenosine + H2O <=> Inosine + Ammonia (R01560, EC 3.5.4.4). Catalysed by adenosine deaminase: add (AGROH133_03031); purine-nucleoside/S-methyl-5'-thioadenosine phosphorylase / adenosine deaminase: AGROH133_07720.
5. Inosine <=> Hypoxanthine. Inosine + Orthophosphate <=> Hypoxanthine + alpha-D-Ribose 1-phosphate (R01863, EC 2.4.2.1). Catalysed by purine-nucleoside phosphorylase: deoD (AGROH133_03026); purine-nucleoside/S-methyl-5'-thioadenosine phosphorylase / adenosine deaminase: AGROH133_07720.
6. Hypoxanthine => Xanthine. Hypoxanthine + NAD+ + H2O <=> Xanthine + NADH + H+ (R01768, EC 1.17.1.4). Catalysed by xanthine dehydrogenase YagR molybdenum-binding subunit: AGROH133_13176; xanthine dehydrogenase YagS FAD-binding subunit: AGROH133_13175; xanthine dehydrogenase small subunit: xdhA (AGROH133_07982); xanthine dehydrogenase large subunit: xdhB (AGROH133_07983); xanthine dehydrogenase YagT iron-sulfur-binding subunit: AGROH133_13173.
7. Xanthine => Urate. Xanthine + NAD+ + H2O <=> Urate + NADH + H+ (R02103, EC 1.17.1.4). Catalysed by xanthine dehydrogenase YagR molybdenum-binding subunit: AGROH133_13176; xanthine dehydrogenase YagS FAD-binding subunit: AGROH133_13175; xanthine dehydrogenase small subunit: xdhA; xanthine dehydrogenase large subunit: xdhB; xanthine dehydrogenase YagT iron-sulfur-binding subunit: AGROH133_13173.

[Reaction sequence 6]
1. IMP => N6-(1,2-Dicarboxyethyl)-AMP. GTP + IMP + L-Aspartate <=> GDP + Orthophosphate + N6-(1,2-Dicarboxyethyl)-AMP (R01135, EC 6.3.4.4). Catalysed by adenylosuccinate synthase: purA (AGROH133_08315).
2. N6-(1,2-Dicarboxyethyl)-AMP => AMP. N6-(1,2-Dicarboxyethyl)-AMP <=> Fumarate + AMP (R01083, EC 4.3.2.2). Catalysed by adenylosuccinate lyase: purB (AGROH133_06937).
3. AMP <=> ADP. ATP + AMP <=> 2 ADP (R00127, EC 2.7.4.3). Catalysed by adenylate kinase: adk (AGROH133_07126).
4. ADP <=> ATP. ATP + NDP <=> ADP + Nucleoside triphosphate (R00331, EC 2.7.4.6). Catalysed by nucleoside-diphosphate kinase: ndk.

[Reaction sequence 7]
1. GMP => Guanosine. GMP + H2O <=> Guanosine + Orthophosphate (R01227, EC 3.1.3.5). Catalysed by 5'/3'-nucleotidase: surE; 5'-nucleotidase / UDP-sugar diphosphatase: AGROH133_12141.
2. Guanosine <=> Guanine. Guanosine + Orthophosphate <=> Guanine + alpha-D-Ribose 1-phosphate (R02147, EC 2.4.2.1). Catalysed by purine-nucleoside phosphorylase: deoD; purine-nucleoside/S-methyl-5'-thioadenosine phosphorylase / adenosine deaminase: AGROH133_07720.
3. Guanine => Xanthine. Guanine + H2O <=> Xanthine + Ammonia (R01676, EC 3.5.4.3). Catalysed by guanine deaminase: gda (AGROH133_07997).
4. Xanthine => Urate. Reaction R02103 (AGROH133_13176, AGROH133_13175, xdhA, xdhB, AGROH133_13173), as in step 7 of reaction sequence 5.

[Further reactions]
* AMP => Adenine. AMP + H2O <=> Adenine + D-Ribose 5-phosphate (R00182, EC 3.2.2.4). Catalysed by AMP nucleosidase: amn (AGROH133_04986).
* Adenine <=> AMP. AMP + Diphosphate <=> Adenine + 5-Phospho-alpha-D-ribose 1-diphosphate (R00190, EC 2.4.2.7). Catalysed by adenine phosphoribosyltransferase: apt (AGROH133_07773).
* Adenine => Hypoxanthine. Adenine + H2O <=> Hypoxanthine + Ammonia (R01244, EC 3.5.4.2). Catalysed by adenine deaminase: ade (AGROH133_07940), AGROH133_13585.
* Hypoxanthine => IMP. IMP + Diphosphate <=> Hypoxanthine + 5-Phospho-alpha-D-ribose 1-diphosphate (R01132, EC 2.4.2.8). Catalysed by hypoxanthine phosphoribosyltransferase: AGROH133_11918.
* dGTP => Deoxyguanosine. dGTP + H2O <=> Deoxyguanosine + Triphosphate (R01856, EC 3.1.5.1). Catalysed by dGTPase: dgt (AGROH133_06638).
* dGMP => Deoxyguanosine. dGMP + H2O <=> Deoxyguanosine + Orthophosphate (R01968, EC 3.1.3.5, 3.1.3.89). Catalysed by 5'/3'-nucleotidase: surE; 5'-nucleotidase: AGROH133_05097; 5'-nucleotidase / UDP-sugar diphosphatase: AGROH133_12141.
* Deoxyguanosine <=> Guanine. Deoxyguanosine + Orthophosphate <=> Guanine + 2-Deoxy-D-ribose 1-phosphate (R01969, EC 2.4.2.1). Catalysed by purine-nucleoside phosphorylase: deoD.
* Guanine => GMP. GMP + Diphosphate <=> Guanine + 5-Phospho-alpha-D-ribose 1-diphosphate (R01229, EC 2.4.2.22, 2.4.2.8). Catalysed by hypoxanthine phosphoribosyltransferase: AGROH133_11918; xanthine phosphoribosyltransferase: gpt (AGROH133_06664).
* dGMP <=> dGDP. ATP + dGMP <=> ADP + dGDP (R02090, EC 2.7.4.8). Catalysed by guanylate kinase: gmk.
* Uracil => UMP. UMP + Diphosphate <=> Uracil + 5-Phospho-alpha-D-ribose 1-diphosphate (R00966, EC 2.4.2.9). Catalysed by uracil phosphoribosyltransferase: upp (AGROH133_03030).
* UMP => Uridine. UMP + H2O <=> Uridine + Orthophosphate (R00963, EC 3.1.3.5). Catalysed by 5'/3'-nucleotidase: surE; 5'-nucleotidase / UDP-sugar diphosphatase: AGROH133_12141.
* CMP => Cytidine. CMP + H2O <=> Cytidine + Orthophosphate (R00511, EC 3.1.3.5). Catalysed by 5'/3'-nucleotidase: surE; 5'-nucleotidase / UDP-sugar diphosphatase: AGROH133_12141.
* CMP <=> CDP. ATP + CMP <=> ADP + CDP (R00512, EC 2.7.4.25). Catalysed by CMP/dCMP kinase: AGROH133_12931.
* Cytidine => Uridine. Cytidine + H2O <=> Uridine + Ammonia (R01878, EC 3.5.4.5). Catalysed by cytidine deaminase: cdd (AGROH133_03025).
* dUMP => dUDP. ATP + dUMP <=> ADP + dUDP (R02098, EC 2.7.4.9). Catalysed by dTMP kinase: tmk.
* dUMP => Deoxyuridine. dUMP + H2O <=> Deoxyuridine + Orthophosphate (R02102, EC 3.1.3.5, 3.1.3.89). Catalysed by 5'/3'-nucleotidase: surE; 5'-nucleotidase: AGROH133_05097; 5'-nucleotidase / UDP-sugar diphosphatase: AGROH133_12141.
* Deoxyuridine => dUMP. ATP + Deoxyuridine <=> ADP + dUMP (R02099, EC 2.7.1.21). Catalysed by thymidine kinase: tdk (AGROH133_07920).
* dCMP => Deoxycytidine. dCMP + H2O <=> Deoxycytidine + Orthophosphate (R01664, EC 3.1.3.5, 3.1.3.89). Catalysed by 5'/3'-nucleotidase: surE; 5'-nucleotidase: AGROH133_05097; 5'-nucleotidase / UDP-sugar diphosphatase: AGROH133_12141.
* dCMP <=> dCDP. ATP + dCMP <=> ADP + dCDP (R01665, EC 2.7.4.25). Catalysed by CMP/dCMP kinase: AGROH133_12931.
* Deoxycytidine => Deoxyuridine. Deoxycytidine + H2O <=> Deoxyuridine + Ammonia (R02485, EC 3.5.4.5). Catalysed by cytidine deaminase: cdd.
* dCTP => dUTP. dCTP + H2O <=> dUTP + Ammonia (R02325, EC 3.5.4.13). Catalysed by dCTP deaminase: dcd (AGROH133_03714).
* dTMP => Thymidine. dTMP + H2O <=> Thymidine + Orthophosphate (R01569, EC 3.1.3.5, 3.1.3.89). Catalysed by 5'/3'-nucleotidase: surE; 5'-nucleotidase: AGROH133_05097; 5'-nucleotidase / UDP-sugar diphosphatase: AGROH133_12141.
* Thymidine => dTMP. ATP + Thymidine <=> ADP + dTMP (R01567, EC 2.7.1.21). Catalysed by thymidine kinase: tdk.
* Thymidine <=> Thymine. Thymidine + Orthophosphate <=> Thymine + 2-Deoxy-D-ribose 1-phosphate (R01570, EC 2.4.2.4). Catalysed by thymidine phosphorylase: deoA (AGROH133_03028).
* dTTP => dTMP. dTTP + H2O <=> dTMP + Diphosphate (R11323, EC 3.6.1.9, 3.6.1.-). Catalysed by nucleoside triphosphate diphosphatase: mazG (AGROH133_05963); nucleoside triphosphate pyrophosphatase: maf (AGROH133_02803), maf (AGROH133_03917).
* Adenosine <=> Adenine. Adenosine + Orthophosphate <=> Adenine + alpha-D-Ribose 1-phosphate (R01561, EC 2.4.2.1). Catalysed by purine-nucleoside phosphorylase: deoD; purine-nucleoside/S-methyl-5'-thioadenosine phosphorylase / adenosine deaminase: AGROH133_07720.
* Xanthine => Xanthosine 5'-phosphate. Xanthosine 5'-phosphate + Diphosphate <=> Xanthine + 5-Phospho-alpha-D-ribose 1-diphosphate (R02142, EC 2.4.2.22, 2.4.2.8). Catalysed by hypoxanthine phosphoribosyltransferase: AGROH133_11918; xanthine phosphoribosyltransferase: gpt.
* Xanthosine 5'-phosphate => Xanthosine. Xanthosine 5'-phosphate + H2O <=> Xanthosine + Orthophosphate (R02719, EC 3.1.3.5). Catalysed by 5'/3'-nucleotidase: surE; 5'-nucleotidase / UDP-sugar diphosphatase: AGROH133_12141.
* Xanthosine <=> Xanthine. Xanthosine + Orthophosphate <=> Xanthine + alpha-D-Ribose 1-phosphate (R02297, EC 2.4.2.1). Catalysed by purine-nucleoside phosphorylase: deoD.
* ATP => AMP. ATP + H2O <=> AMP + Diphosphate (R00087, EC 3.6.1.9). Catalysed by nucleoside triphosphate diphosphatase: mazG.
* GTP => GMP. GTP + H2O <=> GMP + Diphosphate (R00426, EC 3.6.1.9). Catalysed by nucleoside triphosphate diphosphatase: mazG.
* UTP => UMP. UTP + H2O <=> UMP + Diphosphate (R00662, EC 3.6.1.9, 3.6.1.-). Catalysed by nucleoside triphosphate diphosphatase: mazG; nucleoside triphosphate pyrophosphatase: maf.
* CTP => CMP. CTP + H2O <=> CMP + Diphosphate (R00515, EC 3.6.1.9, 3.6.1.-). Catalysed by nucleoside triphosphate diphosphatase: mazG; nucleoside triphosphate pyrophosphatase: maf.
* XTP => Xanthosine 5'-phosphate. XTP + H2O <=> Xanthosine 5'-phosphate + Diphosphate (R02720, EC 3.6.1.66). Catalysed by XTP/dITP diphosphohydrolase: ham1 (AGROH133_03489).
* dIDP <=> dITP. ATP + dIDP <=> ADP + dITP (R03530, EC 2.7.4.6). Catalysed by nucleoside-diphosphate kinase: ndk.
* dITP => 2'-Deoxyinosine 5'-phosphate. dITP + H2O <=> 2'-Deoxyinosine 5'-phosphate + Diphosphate (R03531, EC 3.6.1.66). Catalysed by XTP/dITP diphosphohydrolase: ham1.
* 2'-Deoxyinosine 5'-phosphate => Deoxyinosine. 2'-Deoxyinosine 5'-phosphate + H2O <=> Deoxyinosine + Orthophosphate (R12958, EC 3.1.3.5, 3.1.3.89). Catalysed by 5'/3'-nucleotidase: surE; 5'-nucleotidase: AGROH133_05097; 5'-nucleotidase / UDP-sugar diphosphatase: AGROH133_12141.
* Deoxyinosine <=> Hypoxanthine. Deoxyinosine + Orthophosphate <=> Hypoxanthine + 2-Deoxy-D-ribose 1-phosphate (R02748, EC 2.4.2.1). Catalysed by purine-nucleoside phosphorylase: deoD.
* IDP <=> ITP. ATP + IDP <=> ADP + ITP (R00722, EC 2.7.4.6). Catalysed by nucleoside-diphosphate kinase: ndk.
* dAMP <=> dADP. ATP + dAMP <=> ADP + dADP (R01547, EC 2.7.4.3). Catalysed by adenylate kinase: adk.
* dAMP => Deoxyadenosine. dAMP + H2O <=> Deoxyadenosine + Orthophosphate (R02088, EC 3.1.3.5, 3.1.3.89). Catalysed by 5'/3'-nucleotidase: surE; 5'-nucleotidase: AGROH133_05097; 5'-nucleotidase / UDP-sugar diphosphatase: AGROH133_12141.
* Deoxyadenosine => Deoxyinosine. Deoxyadenosine + H2O <=> Deoxyinosine + Ammonia (R02556, EC 3.5.4.4). Catalysed by adenosine deaminase: add.
* Deoxyadenosine <=> Adenine. Deoxyadenosine + Orthophosphate <=> Adenine + 2-Deoxy-D-ribose 1-phosphate (R02557, EC 2.4.2.1). Catalysed by purine-nucleoside phosphorylase: deoD.

Name of this pathway: Nucleotide metabolism - Agrobacterium tumefaciens H13-3
KEGG pathway agr01232
Class: Pathway map

[Modules complete in this genome]
* Adenine ribonucleotide biosynthesis, IMP => ADP,ATP (M00049)
* Guanine ribonucleotide biosynthesis, IMP => GDP,GTP (M00050)
* Pyrimidine ribonucleotide biosynthesis, UMP => UDP/UTP,CDP/CTP (M00052)
* Deoxyribonucleotide biosynthesis, ADP/GDP/CDP/UDP => dATP/dGTP/dCTP/dUTP (M00053)
* Pyrimidine deoxyribonucleotide biosynthesis, UDP => dTTP (M00938)
* Guanine ribonucleotide degradation, GMP => Urate (M00959)
* Adenine ribonucleotide degradation, AMP => Urate (M00958)
